Purine synthesis in Bifidobacterium ruminantium DSM 6489
Subsystem of AGORA 1.03 Bifidobacterium ruminantium DSM 6489, a genome-scale metabolic model of Bifidobacterium ruminantium DSM 6489. It holds 11 reactions and 11 genes.

1. adenylsuccinate lyase, EC 4.3.2.2
   N6-(1,2-Dicarboxyethyl)-AMP <-> AMP + Fumarate  (cytosol)
   Genes: g.239970.CDS.198 or g.239970.CDS.198

2. adenylosuccinate lyase, EC 4.3.2.2
   (S)-2-[5-Amino-1-(5-phospho-D-ribosyl)imidazole-4-carboxamido]succinate <-> 5-Amino-1-(5-Phospho-D-ribosyl)imidazole-4-carboxamide + Fumarate  (cytosol)
   Genes: g.239970.CDS.198 or g.239970.CDS.198

3. Phosphoribosylaminoimidazolecarboxamide Formyltransferase, EC 2.1.2.3
   10-Formyltetrahydrofolate + 5-Amino-1-(5-Phospho-D-ribosyl)imidazole-4-carboxamide <-> 5-Formamido-1-(5-phospho-D-ribosyl)imidazole-4-carboxamide + 5,6,7,8-Tetrahydrofolate  (cytosol)
   Genes: g.239970.CDS.735 and g.239970.CDS.735

4. IMP Cyclohydrolase, EC 2.1.2.3, 3.5.4.10
   H2O + IMP <-> 5-Formamido-1-(5-phospho-D-ribosyl)imidazole-4-carboxamide  (cytosol)
   Genes: g.239970.CDS.735 and g.239970.CDS.735

5. Glutamine Phosphoribosyldiphosphate Amidotransferase, EC 2.4.2.14
   L-glutamine + H2O + 5-Phospho-alpha-D-ribose 1-diphosphate -> L-glutamate(1-) + Diphosphate + 5-Phospho-beta-D-ribosylamine  (cytosol)
   Genes: g.239970.CDS.600 or g.239970.CDS.2

6. phosphoribosylglycinamide synthetase
   ATP + Glycine + 5-Phospho-beta-D-ribosylamine -> ADP + N1-(5-Phospho-D-ribosyl)glycinamide + H+ + phosphate  (cytosol)
   Genes: g.239970.CDS.463

7. GAR transformylase-T, EC 2.1.2, 2.1.2.-
   ATP + Formate + N1-(5-Phospho-D-ribosyl)glycinamide -> ADP + N2-Formyl-N1-(5-phospho-D-ribosyl)glycinamide + H+ + phosphate  (cytosol)
   Genes: g.239970.CDS.672

8. Phosphoribosylformylglycinamidine Synthase, EC 6.3.5.3
   ATP + N2-Formyl-N1-(5-phospho-D-ribosyl)glycinamide + L-glutamine + H2O -> ADP + 2-(Formamido)-N1-(5-phospho-D-ribosyl)acetamidine + L-glutamate(1-) + H+ + phosphate  (cytosol)
   Genes: unknown gene and g.239970.CDS.943 and g.239970.CDS.943

9. phosphoribosylaminoimidazole synthase, EC 6.3.3.1
   ATP + 2-(Formamido)-N1-(5-phospho-D-ribosyl)acetamidine -> ADP + 5-amino-1-(5-phospho-D-ribosyl)imidazole + 2 H+ + phosphate  (cytosol)
   Genes: g.239970.CDS.298 or g.239970.CDS.298

10. Phosphoribosylaminoimidazole carboxylase
   5-amino-1-(5-phospho-D-ribosyl)imidazole + ATP + Bicarbonate -> 5-amino-1-(5-phospho-D-ribosyl)imidazole-4-carboxylate + ADP + H+ + phosphate  (cytosol)
   Genes: g.239970.CDS.990 and g.239970.CDS.167

11. phosphoribosylaminoimidazolesuccinocarboxamide synthase, EC 6.3.2.6
   5-amino-1-(5-phospho-D-ribosyl)imidazole-4-carboxylate + L-aspartate(1-) + ATP -> (S)-2-[5-Amino-1-(5-phospho-D-ribosyl)imidazole-4-carboxamido]succinate + ADP + H+ + phosphate  (cytosol)
   Genes: g.239970.CDS.61 or g.239970.CDS.298